Path2Models BMID000000141240: Reactions with no subsystem (part 4 of 4)
Organism: Moorella thermoacetica (strain ATCC 39073)
580 reactions and 370 genes.

442. MNXR61806_i, EC 3.4.24.32, 3.5.1.28
   H2O + peptidoglycan <-> N-acetylmuramate + a peptide  (intracellular)
   Genes: MetaCyc_GH0A_541_MONOMER or MetaCyc_GH0A_1325_MONOMER or MetaCyc_GH0A_2377_MONOMER

443. MNXR61745_i, EC 3.4.11.19
   H2O + a protein with N-terminal D-amino acid <-> a peptide + a D-amino acid  (intracellular)
   Genes: MetaCyc_GH0A_1318_MONOMER

444. MNXR62447_i, EC 3.4.24.84
   a peptide + a protein c-terminal S-farnesyl-L-cysteine <-> a protein S-farnesyl-L-cysteine  (intracellular)
   Genes: MetaCyc_GH0A_1282_MONOMER

445. MNXR61809_i, EC 3.4.24.57
   H2O + a O-sialoglycoprotein <-> a peptide  (intracellular)
   Genes: MetaCyc_GH0A_1578_MONOMER or MetaCyc_GH0A_2236_MONOMER

446. MNXR61786_i, EC 3.4.21.89
   H2O + a peptide with a leader sequence <-> a leader sequence + a peptide  (intracellular)
   Genes: MetaCyc_GH0A_1011_MONOMER

447. MNXR61741_i, EC 3.4.11.-, 3.4.11.13, 3.4.11.22, 3.4.11.23
   H2O + protein polypeptide chain <-> an L-amino acid + a peptide  (intracellular)
   Genes: MetaCyc_GH0A_133_MONOMER

448. MNXR61739_i, EC 3.4.11.1, 3.4.11.14, 3.4.11.16, 3.4.11.9, 3.4.16.5, 3.4.17.1, 3.4.17.18, 3.4.17.19
   H2O + a peptide <-> an L-amino acid + a peptide  (intracellular)
   Genes: MetaCyc_GH0A_133_MONOMER

449. MNXR61801_i, EC 3.4.23.43
   a cleaved type IV prepillin + a peptide <-> a type IV prepillin  (intracellular)
   Genes: MetaCyc_GH0A_1608_MONOMER

450. MNXR22505_i, EC 4.3.2.1
   L-canavanine + fumarate(2-) <-> canavaninosuccinate  (intracellular)
   Genes: MetaCyc_GH0A_2365_MONOMER

451. MNXR61891_i, EC 3.2.1.31
   acceptor beta-D-glucuronoside + H2O <-> a primary alcohol + D-glucuronate  (intracellular)

452. MNXR61965_i, EC 5.3.1.12
   keto-D-fructuronate <-> D-glucuronate  (intracellular)

453. MNXR37110_i, EC 6.3.2.17
   ATP + an N10-formyl-tetrahydrofolate + L-glutamate <-> ADP + an N10-formyl-tetrahydrofolate + phosphate  (intracellular)
   Genes: MetaCyc_GH0A_564_MONOMER

454. MNXR22733_i, EC 3.5.4.9
   5,10-methenyl-tetrahydropteroyl-[γ-Glu](n) + H2O <-> an N10-formyl-tetrahydrofolate  (intracellular)
   Genes: MetaCyc_GH0A_1574_MONOMER

455. MNXR37935_i, EC 6.3.2.17
   a 5,10-methylene-tetrahydrofolate + ATP + L-glutamate <-> a 5,10-methylene-tetrahydrofolate + ADP + phosphate  (intracellular)
   Genes: MetaCyc_GH0A_564_MONOMER

456. MNXR20229_i, EC 2.8.3.10
   citrate + a [citrate-lyase] (acetyl form) <-> a [citrate-lyase] (citryl form) + acetate  (intracellular)
   Genes: MetaCyc_GH0A_421_MONOMER

457. MNXR20228_i, EC 4.1.3.34
   oxaloacetate + a [citrate-lyase] (acetyl form) <-> a [citrate-lyase] (citryl form)  (intracellular)
   Genes: MetaCyc_GH0A_421_MONOMER

458. MNXR21031_i
   (5-hydroxyindol-3-yl)acetaldehyde + L-cysteine zwitterion <-> 5-hydroxyindole thiazolidine carboxylate + H2O  (intracellular)

459. citrate hydroxymutase, EC 4.2.1.3
   isocitrate(3-) <-> citrate  (intracellular)
   Genes: Moth_1882

460. 3-isopropylmalate dehydratase, EC 4.2.1.33
   (2S)-2-isopropylmalate(2-) <-> (2R,3S)-3-isopropylmalate(2-)  (intracellular)
   Genes: Moth_2254 or Moth_2253 or MetaCyc_GH0A_2334_MONOMER or MetaCyc_GH0A_2335_MONOMER

461. MNXR62348_i, EC 3.4.16.4
   a peptidoglycan dimer (meso-diaminopimelate containing) + 2 H2O <-> a peptidoglycan with D,D cross-links (meso-diaminopimelate containing) + 2 D-alanine zwitterion + Undecaprenyl diphosphate  (intracellular)
   Genes: MetaCyc_GH0A_1097_MONOMER or MetaCyc_GH0A_1413_MONOMER or MetaCyc_GH0A_1557_MONOMER

462. MNXR62278_i, EC 3.4.16.4
   H(+) + a peptidoglycan with D,D cross-link (S. aureus) + 4 D-alanine zwitterion + Undecaprenyl diphosphate <-> 2 a peptidoglycan dimer (S. aureus) + 3 H2O  (intracellular)
   Genes: MetaCyc_GH0A_1097_MONOMER or MetaCyc_GH0A_1413_MONOMER or MetaCyc_GH0A_1557_MONOMER

463. MNXR62347_i, EC 2.4.1.129
   H(+) + a peptidoglycan dimer (S. aureus) + Undecaprenyl diphosphate <-> 2 undecaprenyldiphospho-N-acetyl-(N-acetylglucosaminyl)muramoyl-L-alanyl-D-isoglutaminyl-(glycyl)5-L-lysyl-D-alanyl-D-alanine  (intracellular)
   Genes: MetaCyc_GH0A_571_MONOMER or MetaCyc_GH0A_873_MONOMER or MetaCyc_GH0A_948_MONOMER or MetaCyc_GH0A_1770_MONOMER

464. MNXR19851_i, EC 3.4.16.4
   D-alanine zwitterion + a N-acetylglucosamine--N-acetylmuramyl-(tetrapeptide) pyrophosphoryl-undecaprenol <-> a lipid II + H2O  (intracellular)
   Genes: MetaCyc_GH0A_1097_MONOMER or MetaCyc_GH0A_1413_MONOMER or MetaCyc_GH0A_1557_MONOMER

465. MNXR62358_i, EC 3.4.16.4
   H(+) + a peptidoglycan with D,D cross-link (E. faecium) + 4 D-alanine zwitterion + Undecaprenyl diphosphate <-> 2 a peptidoglycan dimer (E. faeciums) + 3 H2O  (intracellular)
   Genes: MetaCyc_GH0A_1097_MONOMER or MetaCyc_GH0A_1413_MONOMER or MetaCyc_GH0A_1557_MONOMER

466. MNXR62357_i, EC 2.4.1.129
   H(+) + a peptidoglycan dimer (E. faeciums) + Undecaprenyl diphosphate <-> 2 N-acetylmuramoyl-L-alanyl-D-isoglutaminyl-N-(β-D-asparaginyl)-L-lysyl-D-alanyl-D-alanine-diphosphoundecaprenyl-N-acetylglucosamine  (intracellular)
   Genes: MetaCyc_GH0A_571_MONOMER or MetaCyc_GH0A_873_MONOMER or MetaCyc_GH0A_948_MONOMER or MetaCyc_GH0A_1770_MONOMER

467. MNXR62356_i, EC 3.4.16.-
   H(+) + a peptidoglycan tetramer with L,D cross-links (L-lys-D-Asn-L-Lys) + 4 D-alanine zwitterion + Undecaprenyl diphosphate <-> 2 a peptidoglycan dimer (tetrapeptide) + 3 H2O  (intracellular)

468. MNXR35070_i, EC 3.4.17.14
   D-alanine zwitterion + UDP-N-acetylmuramoyl-L-alanyl-γ-D-glutamyl-L-lysyl-D-alanine <-> UDP-N-acetylmuramoyl-L-alanyl-gamma-D-glutamyl-L-lysyl-D-alanyl-D-alanine(3-) + H2O  (intracellular)

469. MNXR36198_i, EC 2.7.8.13
   UDP-N-acetylmuramoyl-L-alanyl-gamma-D-glutamyl-L-lysyl-D-alanyl-D-alanine(3-) + ditrans,octacis-undecaprenyl phosphate <-> undecaprenyldiphosphonato-N-acetylmuramoyl-L-alanyl-D-gamma-glutamyl-L-lysyl-D-alanyl-D-alanine + UMP(2-)  (intracellular)
   Genes: MetaCyc_GH0A_876_MONOMER

470. MNXR37391_i, EC 2.7.8.13
   ditrans,octacis-undecaprenyl phosphate + UDP-N-acetylmuramoyl-L-alanyl-γ-D-glutamyl-L-lysyl-D-alanine <-> N-acetylmuramoyl-L-alanyl-γ-D-glutamyl-L-lysyl- D-alanyl-diphosphoundecaprenol + UMP(2-)  (intracellular)
   Genes: MetaCyc_GH0A_876_MONOMER

471. MNXR62354_i, EC 2.4.1.227
   H(+) + N-acetylmuramoyl-L-alanyl-D-glutamyl-L-lysyl-D-alanine-diphosphoundecaprenyl-N-acetylglucosamine + UDP <-> N-acetylmuramoyl-L-alanyl-γ-D-glutamyl-L-lysyl- D-alanyl-diphosphoundecaprenol + UDP-N-acetyl-alpha-D-glucosamine(2-)  (intracellular)
   Genes: MetaCyc_GH0A_879_MONOMER

472. MNXR62270_i, EC 2.4.1.227
   H(+) + N-acetylglucosamine--N-acetylmuramyl-(pentapeptide) pyrophosphoryl-decaprenol + UDP <-> N-acetylmuramoyl-pentapeptide-diphospho-decaprenol + UDP-N-acetyl-alpha-D-glucosamine(2-)  (intracellular)
   Genes: MetaCyc_GH0A_879_MONOMER

473. MNXR62269_i, EC 2.7.8.-
   UDP-N-acetylmuramoyl-L-alanyl-D-glutamyl-6-carboxy-L-lysyl-D-alanyl-D-alanine + trans,octacis-decaprenyl phosphate <-> N-acetylmuramoyl-pentapeptide-diphospho-decaprenol + UMP(2-)  (intracellular)
   Genes: MetaCyc_GH0A_876_MONOMER

474. MNXR61617_i, EC 2.7.8.6
   UMP(2-) + α-D-galactosyl-diphosphoundecaprenol <-> ditrans,octacis-undecaprenyl phosphate + UDP-alpha-D-galactose  (intracellular)
   Genes: MetaCyc_GH0A_705_MONOMER

475. UDP-N-acetyl-D-glucosamine:undecaprenyl-phosphate N-acetyl-D-glucosamine phosphotransferase, EC 2.7.8.33
   UDP-N-acetyl-alpha-D-glucosamine(2-) + ditrans,octacis-undecaprenyl phosphate <-> N-acetyl-D-glucosaminyldiphospho-ditrans,octacis-undecaprenol + UMP(2-)  (intracellular)
   Genes: MetaCyc_GH0A_235_MONOMER

476. RXN-14025
   UMP(2-) + H2O <-> uridine + phosphate  (intracellular)

477. UDP-N-acetyl-D-mannosamine:N-acetyl-beta-D-glucosaminyldiphosphoundecaprenol beta-1,4-N-acetylmannosaminyltransferase, EC 2.4.1.187
   H(+) + UDP + N-acetyl-beta-D-mannosaminyl-(1->4)-N-acetyl-D-glucosaminyl undecaprenyl diphosphate <-> N-acetyl-D-glucosaminyldiphospho-ditrans,octacis-undecaprenol + UDP-N-acetyl-alpha-D-mannosamine  (intracellular)
   Genes: MetaCyc_GH0A_2450_MONOMER

478. MNXR64195_i, EC 2.7.8.-
   a prenyl-P-P-GlcNAc-ManNAc-P-Gro-(P-Gro)m-(Glc)n + peptidoglycan <-> a peptidoglycan-P-GlcNAc-ManNAc-P-Gro-(P-Gro)m(Glc)n + ditrans,octacis-undecaprenyl phosphate  (intracellular)

479. MNXR26369_i, EC 6.3.2.10
   H(+) + UDP-N-acetylmuramoyl-L-alanyl-gamma-D-glutamyl-L-lysyl-D-alanyl-D-alanine(3-) + ADP + phosphate <-> ATP + D-alanyl-D-alanine + UDP-N-acetylmuramoyl-L-alanyl-D-gamma-glutamyl-L-lysine(3-)  (intracellular)
   Genes: MetaCyc_GH0A_875_MONOMER

480. MNXR21182_i
   4 H2O + 2 a peptidoglycan dimer (mycobacteria) <-> H(+) + a peptidoglycan with D,D cross-links (mycobacteria) + 4 D-alanine zwitterion + ω, mono-trans,octa-cis-decaprenyl diphosphate  (intracellular)
   Genes: MetaCyc_GH0A_1770_MONOMER

481. MNXR21372_i, EC 2.4.1.-
   H(+) + ω, mono-trans,octa-cis-decaprenyl diphosphate + a peptidoglycan dimer (mycobacteria) <-> 2 N-acetylglucosamine--N-acetylmuramyl-(pentapeptide) pyrophosphoryl-decaprenol  (intracellular)
   Genes: MetaCyc_GH0A_1770_MONOMER

482. MNXR21181_i
   4 H2O + 2 a peptidoglycan dimer (mycobacteria) <-> H(+) + a peptidoglycan with L,D cross-links (mycobacteria) + 4 D-alanine zwitterion + ω, mono-trans,octa-cis-decaprenyl diphosphate  (intracellular)

483. MNXR61525_i, EC 2.4.1.129
   undecaprenyldiphosphonato-N-acetyl-(N-acetylglucosaminyl)muramoyl-L-alanyl-gamma-D-glutamyl-L-lysyl-D-alanyl-D-alanine + peptidoglycan <-> peptidoglycan + Undecaprenyl diphosphate  (intracellular)
   Genes: MetaCyc_GH0A_571_MONOMER or MetaCyc_GH0A_873_MONOMER or MetaCyc_GH0A_948_MONOMER or MetaCyc_GH0A_1770_MONOMER

484. MNXR63920_i, EC 2.4.1.129
   H(+) + a peptidoglycan dimer (meso-diaminopimelate containing) + Undecaprenyl diphosphate <-> 2 N-acetylmuramoyl-L-alanyl-D-glutamyl-meso-2,6-diaminopimelyl-D-alanyl-D-alanine-diphosphoundecaprenyl-N-acetylglucosamine  (intracellular)
   Genes: MetaCyc_GH0A_571_MONOMER or MetaCyc_GH0A_873_MONOMER or MetaCyc_GH0A_948_MONOMER or MetaCyc_GH0A_1770_MONOMER

485. MNXR23438_i
   H2O + 7H-purine <-> 2 H(+) + 8-hydroxypurine  (intracellular)

486. MNXR23439_i
   H2O + 8-hydroxypurine <-> 6,8-dihydroxypurine  (intracellular)

487. MNXR23436_i
   H2O + hypoxanthine <-> 6,8-dihydroxypurine  (intracellular)

488. MNXR63612_i
   H2O + 6,8-dihydroxypurine <-> 4 H(+) + urate  (intracellular)

489. MNXR23440_i
   H2O + 7H-purine <-> 2 H(+) + hypoxanthine  (intracellular)

490. MNXR24434_i, EC 3.1.3.12
   trehalose-trans-methoxy-mono-mycolate + phosphate <-> 6-O-trans-methoxy-mycolyl-trehalose-6-phosphate + H2O  (intracellular)
   Genes: MetaCyc_GH0A_1425_MONOMER

491. MNXR24433_i, EC 3.1.3.12
   trehalose-cis-methoxy-mono-mycolate + phosphate <-> 6-O-cis-methoxy-mycolyl-trehalose-6-phosphate + H2O  (intracellular)
   Genes: MetaCyc_GH0A_1425_MONOMER

492. MNXR63865_i, EC 3.4.23.51
   a C terminal 32 aminoacid peptide + a large subunit of hydrogenase 3 <-> a precursor of large subunit of hydrogenase 3 + H2O  (intracellular)
   Genes: MetaCyc_GH0A_2261_MONOMER

493. MNXR24436_i, EC 3.1.3.12
   trehalose-trans-keto-mono-mycolate + phosphate <-> 6-O-trans-keto-mycolyl-trehalose-6-phosphate + H2O  (intracellular)
   Genes: MetaCyc_GH0A_1425_MONOMER

494. MNXR24432_i, EC 3.1.3.12
   alpha,alpha'-trehalose 6-mycolate + phosphate <-> 6-O-mycolyl-trehalose-6-phosphate + H2O  (intracellular)
   Genes: MetaCyc_GH0A_1425_MONOMER

495. MNXR24435_i, EC 3.1.3.12
   trehalose-cis-keto-mono-mycolate + phosphate <-> 6-O-cis-keto-mycolyl-trehalose-6-phosphate + H2O  (intracellular)
   Genes: MetaCyc_GH0A_1425_MONOMER

496. MNXR61487_i, EC 2.1.1.63
   a DNA containing 6-O-methylguanine + peptidyl-cysteine <-> DNA (without 6-O-methylguanine) + a protein-S-methyl-L-cysteine  (intracellular)
   Genes: MetaCyc_GH0A_1410_MONOMER

497. MNXR62102_i, EC 2.5.1.17
   ATP + cob(I)yrinate a,c-diamide <-> adenosylcob(III)yrinate a,c-diamide + triphosphate(4-)  (intracellular)
   Genes: MetaCyc_GH0A_1407_MONOMER

498. MNXR2316_i, EC 6.3.3.2
   (6R)-5,10-methenyltetrahydrofolate + ADP + phosphate <-> (6S)-5-formyltetrahydrofolate(2-) + ATP  (intracellular)
   Genes: MetaCyc_GH0A_2219_MONOMER

499. MNXR32942_i, EC 5.3.1.5
   aldehydo-D-xylose <-> D-xylulose  (intracellular)
   Genes: MetaCyc_GH0A_2102_MONOMER

500. MNXR5372_i, EC 2.7.1.17
   H(+) + D-xylulose 5-phosphate(2-) + ADP <-> ATP + D-xylulose  (intracellular)
   Genes: MetaCyc_GH0A_2101_MONOMER

501. MNXR9339_i, EC 3.1.3.73
   H2O + adenosylcobalamin 5'-phosphate <-> adenosylcobalamin + phosphate  (intracellular)
   Genes: MetaCyc_GH0A_1146_MONOMER

502. MNXR63669_i, EC 2.4.1.25
   limit dextrin <-> a limit dextrin with short branches  (intracellular)
   Genes: MetaCyc_GH0A_1920_MONOMER

503. MNXR19762_i, EC 3.2.1.33
   beta-D-glucose + a debranched limit dextrin <-> a limit dextrin with short branches + H2O  (intracellular)
   Genes: MetaCyc_GH0A_1422_MONOMER

504. MNXR63871_i
   ADP + single-stranded DNA + phosphate <-> a supercoiled duplex DNA + ATP  (intracellular)
   Genes: MetaCyc_GH0A_271_MONOMER or MetaCyc_GH0A_961_MONOMER or MetaCyc_GH0A_2090_MONOMER

505. MNXR20037_i, EC 5.3.3.14
   a cis-Δ3-decenoyl-[acp] <-> a trans-Δ2-decenoyl-[acp]  (intracellular)

506. MNXR61980_i, EC 2.3.1.46
   CoA + O-succinyl-L-homoserinate(1-) <-> L-homoserine zwitterion + succinyl-CoA  (intracellular)

507. MNXR24139_i, EC 3.2.2.23
   an AP(apurinic or apyrimidinic) site created by glycosylic bond cleavage <-> a damaged DNA (purine or pyrimidine)  (intracellular)
   Genes: MetaCyc_GH0A_1909_MONOMER

508. MNXR21193_i, EC 4.1.99.14
   2 H(+) + (5R)-5,6-dihydro-5-(thymidin-7-yl)thymidine (in DNA) <-> thymidylyl-(3'-5')-thymidylate (in DNA)  (intracellular)
   Genes: MetaCyc_GH0A_1999_MONOMER

509. MNXR14470_i, EC 3.2.1.-, 3.2.1.20, 3.2.1.3
   H2O + nigerose <-> 2 alpha-D-glucose  (intracellular)
   Genes: MetaCyc_GH0A_71_MONOMER or MetaCyc_GH0A_1875_MONOMER or MetaCyc_GH0A_1924_MONOMER or MetaCyc_GH0A_1986_MONOMER

510. MNXR61972_i, EC 2.4.1.21
   ADP + alpha-D-glucose <-> ADP-D-glucose + alpha-D-glucose  (intracellular)
   Genes: MetaCyc_GH0A_2007_MONOMER

511. MNXR39720_i, EC 3.2.1.20
   H2O + alpha-maltotriose <-> beta-maltose + alpha-D-glucose  (intracellular)
   Genes: MetaCyc_GH0A_1926_MONOMER

512. MNXR39730_i, EC 2.4.1.25
   beta-D-glucose + alpha-maltotetraose <-> alpha-maltotriose + beta-maltose  (intracellular)
   Genes: MetaCyc_GH0A_1920_MONOMER

513. MNXR62566_i, EC 2.4.1.25
   linear maltodextrin + alpha-D-glucose <-> linear maltodextrin + beta-maltose  (intracellular)
   Genes: MetaCyc_GH0A_1920_MONOMER

514. 1,4-alpha-D-Glucan:orthophosphate alpha-D-glucosyltransferase, EC 2.4.1.1
   linear maltodextrin + phosphate <-> linear maltodextrin + alpha-D-glucose 1-phosphate(2-)  (intracellular)
   Genes: MetaCyc_GH0A_1922_MONOMER

515. MNXR62565_i, EC 3.2.1.-
   starch + H2O <-> D-glucopyranose + linear maltodextrin + beta-maltose  (intracellular)
   Genes: MetaCyc_GH0A_1926_MONOMER

516. MNXR61690_i, EC 3.2.1.141
   alpha,alpha-trehalose + linear maltodextrin <-> a maltooligosyl-trehalose  (intracellular)
   Genes: MetaCyc_GH0A_1874_MONOMER or MetaCyc_GH0A_1926_MONOMER

517. MNXR61837_i, EC 5.4.99.15
   linear maltodextrin <-> a maltooligosyl-trehalose  (intracellular)
   Genes: MetaCyc_GH0A_1876_MONOMER

518. MNXR63227_i, EC 3.2.1.68
   H2O + glycogen <-> linear maltodextrin  (intracellular)
   Genes: MetaCyc_GH0A_1874_MONOMER

519. MNXR61672_i, EC 3.2.1.1
   starch + H2O <-> glucose + beta-maltose  (intracellular)
   Genes: MetaCyc_GH0A_1926_MONOMER

520. D-Glucose-1-phosphate phosphohydrolase, EC 3.1.3.10
   H2O + alpha-D-glucose 1-phosphate(2-) <-> D-glucopyranose + phosphate  (intracellular)

521. MNXR62592_i, EC 2.4.1.25
   alpha-maltotriose + glucan <-> D-glucopyranose + glucan  (intracellular)
   Genes: MetaCyc_GH0A_1920_MONOMER

522. MNXR61973_i, EC 2.4.1.1
   limit dextrin + alpha-D-glucose 1-phosphate(2-) <-> glycogen + phosphate  (intracellular)
   Genes: MetaCyc_GH0A_1922_MONOMER

523. MNXR37145_i, EC 2.4.1.1
   alpha-maltotetraose + alpha-D-glucose 1-phosphate(2-) <-> glycogen + phosphate  (intracellular)
   Genes: MetaCyc_GH0A_1922_MONOMER

524. MNXR37629_i, EC 2.4.1.1
   a long-linear glucan + phosphate <-> a long-linear glucan + alpha-D-glucose 1-phosphate(2-)  (intracellular)
   Genes: MetaCyc_GH0A_1922_MONOMER

525. MNXR22483_i, EC 2.4.1.25
   a long-linear glucan + alpha-D-glucose <-> a short glucan  (intracellular)
   Genes: MetaCyc_GH0A_1920_MONOMER

526. MNXR22480_i, EC 3.2.1.1
   H2O + a long-linear glucan <-> a short glucan  (intracellular)
   Genes: MetaCyc_GH0A_1926_MONOMER

527. MNXR37560_i, EC 2.4.1.1
   a linear malto-oligosaccharide + phosphate <-> a linear malto-oligosaccharide + alpha-D-glucose 1-phosphate(2-)  (intracellular)
   Genes: MetaCyc_GH0A_1922_MONOMER

528. MNXR37839_i, EC 2.4.1.1
   alpha-D-glucose 1-phosphate(2-) <-> a debranched limit dextrin + phosphate  (intracellular)
   Genes: MetaCyc_GH0A_1922_MONOMER

529. MNXR63884_i, EC 3.2.1.33
   H2O + limit dextrin <-> alpha-maltotetraose + a debranched limit dextrin  (intracellular)
   Genes: MetaCyc_GH0A_1422_MONOMER

530. MNXR39737_i, EC 2.4.1.1
   alpha-maltotriose + alpha-D-glucose 1-phosphate(2-) <-> alpha-maltotetraose + phosphate  (intracellular)
   Genes: MetaCyc_GH0A_1922_MONOMER

531. MNXR63885_i, EC 2.4.1.1
   phosphate + alpha-D-glucose <-> alpha-D-glucose 1-phosphate(2-) + alpha-D-glucose  (intracellular)
   Genes: MetaCyc_GH0A_1922_MONOMER

532. MNXR61734_i, EC 3.2.1.1, 3.2.1.98
   H2O + alpha-D-glucose <-> alpha-maltohexaose + alpha-D-glucose  (intracellular)
   Genes: MetaCyc_GH0A_1926_MONOMER

533. MNXR61869_i, EC 3.2.1.1
   H2O + alpha-D-glucose <-> alpha-maltopentaose + alpha-D-glucose  (intracellular)
   Genes: MetaCyc_GH0A_1926_MONOMER

534. MNXR37313_i
   beta-D-glucose 1-phosphate(2-) <-> alpha-D-glucose 1-phosphate(2-)  (intracellular)

535. MNXR49662_i, EC 3.2.1.4
   cellodextrin <-> cellulose + H2O  (intracellular)
   Genes: MetaCyc_GH0A_71_MONOMER or MetaCyc_GH0A_1875_MONOMER or MetaCyc_GH0A_1924_MONOMER or MetaCyc_GH0A_1986_MONOMER

536. MNXR20028_i, EC 4.2.99.18
   a 3'-terminal unsaturated sugar + a 5'-phosphopolynucleotide <-> a DNA containing abasic site  (intracellular)
   Genes: MetaCyc_GH0A_1962_MONOMER

537. MNXR24138_i, EC 4.2.99.18
   a DNA containing a apyrimidinic site <-> a damaged DNA pyrimidine  (intracellular)
   Genes: MetaCyc_GH0A_1962_MONOMER

538. MNXR22478_i, EC 3.2.1.1
   starch + H2O <-> a large-branched glucan  (intracellular)
   Genes: MetaCyc_GH0A_1926_MONOMER

539. MNXR24228_i, EC 3.5.1.28
   GlcNAc-1,6-anhMurNAc-L-Ala-γ-D-Glu-DAP-D-Ala + H2O <-> N-acetyl-β-D-glucosamine(anhydrous)-N-acetylmuramate + L-alanyl-gamma-D-glutamyl-meso-diaminopimelate-D-alanine  (intracellular)
   Genes: MetaCyc_GH0A_541_MONOMER or MetaCyc_GH0A_1325_MONOMER or MetaCyc_GH0A_2377_MONOMER

540. MNXR9196_i, EC 5.4.99.19
   a 16S rRNA pseudouridine516 <-> a 16S rRNA uridine516  (intracellular)
   Genes: MetaCyc_GH0A_1804_MONOMER

541. MNXR24206_i, EC 2.7.7.-
   an insertion sequence element IS30 <-> an insertion sequence IS30 with integrated transposon  (intracellular)
   Genes: MetaCyc_GH0A_451_MONOMER or MetaCyc_GH0A_1784_MONOMER

542. MNXR63002_i
   2-Hydroxy-2,4-pentadienoate <-> (3Z)-2-oxopent-3-enoate  (intracellular)

543. MNXR63873_i, EC 2.7.7.-
   single-stranded DNA <-> a short RNA Segment  (intracellular)
   Genes: MetaCyc_GH0A_655_MONOMER or MetaCyc_GH0A_1626_MONOMER

544. MNXR63859_i, EC 3.1.11.5
   double-stranded DNA <-> a 5'-phosphooligonucleotide  (intracellular)
   Genes: MetaCyc_GH0A_506_MONOMER

545. MNXR9199_i, EC 5.4.99.22
   a pseudouridine2605 in 23S rRNA <-> a 23S rRNA uridine2605  (intracellular)
   Genes: MetaCyc_GH0A_905_MONOMER or MetaCyc_GH0A_1408_MONOMER

546. MNXR19648_i, EC 3.1.21.2
   an AP(apurinic or apyrimidinic) site created by glycosylic bond cleavage <-> AP site removed from DNA  (intracellular)
   Genes: MetaCyc_GH0A_1166_MONOMER

547. MNXR24190_i, EC 6.5.1.-
   a 3' half-tRNA molecule with a hydroxyl on its 5' end <-> a ligated tRNA  (intracellular)
   Genes: MetaCyc_GH0A_1118_MONOMER

548. MNXR24324_i, EC 3.1.13.1
   AMP + RNase II substrate with no poly-A tail <-> RNase II poly-A substrate mRNA  (intracellular)
   Genes: MetaCyc_GH0A_588_MONOMER or MetaCyc_GH0A_290_MONOMER

549. RXN-14026
   CMP + H2O <-> cytidine + phosphate  (intracellular)

550. MNXR61542_i, EC 2.4.1.157
   H(+) + a 3-D-glucosyl-1,2-diacylglycerol + UDP <-> UDP-D-glucose(2-) + 1,2-diacyl-sn-glycerol  (intracellular)
   Genes: MetaCyc_GH0A_1176_MONOMER

551. MNXR64194_i, EC 2.4.1.52
   a prenyl-P-P-GlcNAc-ManNAc-P-Gro-(P-Gro)m-(Glc)n + UDP <-> a prenyl-P-P-GlcNAc-ManNAc-P-Gro-(P-Gro)n + UDP-D-glucose(2-)  (intracellular)

552. MNXR24798_i, EC 2.7.8.12
   a prenyl-P-P-GlcNAc-ManNAc-P-Gro-(P-Gro)n + CDP-glycerol(2-) <-> a prenyl-P-P-GlcNAc-ManNAc-P-Gro-(P-Gro)n + CMP  (intracellular)

553. MNXR19906_i, EC 3.4.21.88
   cleaved repressor LexA <-> repressor LexA  (intracellular)
   Genes: MetaCyc_GH0A_1161_MONOMER

554. MNXR11325_i, EC 2.7.8.26
   H(+) + GMP(3-) + adenosylcobalamin 5'-phosphate <-> adenosylcobinamide-GDP + alpha-ribazole 5'-phosphate(2-)  (intracellular)
   Genes: MetaCyc_GH0A_1143_MONOMER

555. MNXR9193_i, EC 5.4.99.28
   a tRNA pseudouridine32 <-> a tRNA uridine32  (intracellular)
   Genes: MetaCyc_GH0A_905_MONOMER

556. MNXR9197_i, EC 5.4.99.20
   a 23S rRNA pseudouridine2457 <-> a 23S rRNA uridine2457  (intracellular)
   Genes: MetaCyc_GH0A_905_MONOMER

557. MNXR21745_i, EC 5.4.99.24
   a 23S rRNA pseudouridine955/2504/2580 <-> a 23S rRNA uridine955/2504/2580  (intracellular)
   Genes: MetaCyc_GH0A_905_MONOMER

558. MNXR9198_i, EC 5.4.99.21
   a 23S rRNA pseudouridine2604 <-> a uridine2604 in 23S rRNA  (intracellular)
   Genes: MetaCyc_GH0A_905_MONOMER

559. MNXR21744_i, EC 5.4.99.23
   a 23S rRNA pseudouridine1911/1915/1917 <-> a 23S rRNA uridine1911/1915/1917  (intracellular)
   Genes: MetaCyc_GH0A_905_MONOMER

560. MNXR62606_i, EC 3.1.1.29
   H2O + Asn-tRNA(Asn) <-> 2 H(+) + L-asparagine zwitterion + tRNA(Asn)  (intracellular)
   Genes: MetaCyc_GH0A_87_MONOMER

561. MNXR61873_i, EC 3.1.1.29
   H2O + N-substituted aminoacyl-tRNA <-> an N-substituted amino acid + polynucleotide  (intracellular)
   Genes: MetaCyc_GH0A_87_MONOMER

562. RXN-14006
   S-methyl-5-thio-D-ribulose 1-phosphate(2-) <-> 1-methylthio-xylulose 5-phosphate: C6H11O7PS  (intracellular)

563. MNXR61838_i, EC 5.99.1.3
   ATP + double-stranded DNA <-> a negatively supercoiled DNA + ADP + phosphate  (intracellular)
   Genes: MetaCyc_GH0A_8_MONOMER or MetaCyc_GH0A_7_MONOMER

564. MNXR20040_i, EC 5.99.1.2
   a negatively supercoiled DNA <-> a relaxed DNA  (intracellular)
   Genes: MetaCyc_GH0A_711_MONOMER or MetaCyc_GH0A_367_MONOMER or MetaCyc_GH0A_1065_MONOMER

565. MNXR62226_i, EC 4.1.2.25
   glycolaldehyde + 2-amino-6-(hydroxymethyl)-7,8-dihydropteridin-4-ol <-> 7,8-dihydromonapterin  (intracellular)
   Genes: MetaCyc_GH0A_429_MONOMER

566. MNXR19655_i, EC 3.1.22.4
   DNA combined with exogenous DNA to form a recombinational junction <-> resolution of recombinational junction formation of two intact strands  (intracellular)
   Genes: MetaCyc_GH0A_1698_MONOMER or MetaCyc_GH0A_1761_MONOMER or MetaCyc_GH0A_1759_MONOMER

567. MNXR55552_i, EC 2.7.6.5
   H(+) + guanosine 3',5'-bis(diphosphate) + AMP <-> ATP + GDP(2-)  (intracellular)
   Genes: MetaCyc_GH0A_1739_MONOMER

568. RXN-14063
   adenosylcobinamide + GTP <-> adenosylcobinamide phosphate(1-) + GDP(2-) + H(+)  (intracellular)

569. MNXR61609_i, EC 2.7.1.156
   H(+) + a purine diphosphate + adenosylcobinamide phosphate(1-) <-> a purine triphosphate + adenosylcobinamide  (intracellular)
   Genes: MetaCyc_GH0A_1128_MONOMER

570. MNXR61842_i, EC 6.3.1.10
   H(+) + adenosylcobinamide + ADP + phosphate <-> 1-amino-propan-2-ol + ATP + adenosylcobyrate  (intracellular)
   Genes: MetaCyc_GH0A_1140_MONOMER

571. MNXR63988_i, EC 1.17.4.-
   H2O + dGDP + an oxidized NrdH glutaredoxin-like protein <-> GDP(2-) + a reduced NrdH glutaredoxin-like protein  (intracellular)

572. MNXR63987_i, EC 1.17.4.-
   H2O + dADP + an oxidized NrdH glutaredoxin-like protein <-> ADP + a reduced NrdH glutaredoxin-like protein  (intracellular)

573. MNXR63986_i, EC 1.17.4.-
   UDP + a reduced NrdH glutaredoxin-like protein <-> H2O + dUDP + an oxidized NrdH glutaredoxin-like protein  (intracellular)

574. MNXR62119_i, EC 1.17.4.-
   CDP + an oxidized NrdH glutaredoxin-like protein <-> H2O + dCDP + a reduced NrdH glutaredoxin-like protein  (intracellular)

575. MNXR64193_i, EC 2.7.8.-
   H(+) + 6-O-(1-glycerylphosphonato)-N-acetyl-beta-D-mannosaminyl-(1->4)-N-acetyl-beta-D-glucosaminyl undecaprenyl diphosphate + CMP <-> N-acetyl-beta-D-mannosaminyl-(1->4)-N-acetyl-D-glucosaminyl undecaprenyl diphosphate + CDP-glycerol(2-)  (intracellular)

576. MNXR20666_i, EC 3.1.3.48
   H2O + a protein-L-tyrosine phosphate <-> a [protein]-L-tyrosine + phosphate  (intracellular)
   Genes: MetaCyc_GH0A_2478_MONOMER

577. MNXR10991_i, EC 3.5.2.2
   H(+) + N-carbamoylglycine <-> hydantoin + H2O  (intracellular)
   Genes: MetaCyc_GH0A_1029_MONOMER or MetaCyc_GH0A_2073_MONOMER

578. BIOMASS_REACTION
   glycine + L-tyrosine zwitterion + L-aspartate(1-) + L-lysinium(1+) + L-threonine zwitterion + L-isoleucine zwitterion + L-leucine zwitterion + L-valine zwitterion + L-argininium(1+) + L-asparagine zwitterion + glutamate(1-) + L-glutamine zwitterion + L-proline + L-histidine zwitterion + L-alanine zwitterion + L-serine + L-cysteine zwitterion + L-methionine zwitterion + L-phenylalanine + L-tryptophan zwitterion + AMP + GMP(3-) + CMP + UMP(2-) + dAMP + dGMP(2-) + dCMP(2-) + dTMP + glycogen + ATP -> ADP + phosphate + biomass  (biomass)

579. ATP:protein phosphotransferase, EC 2.7.1.13, 2.7.11.1, 2.7.11.10, 2.7.11.11, 2.7.11.12, 2.7.11.13, 2.7.11.17, 2.7.11.21, 2.7.11.22, 2.7.11.24, 2.7.11.25, 2.7.11.30, 2.7.11.8, 2.7.11.9, 2.7.12.1, 2.7.12.2
   ATP + protein polypeptide chain <-> a phosphoprotein + ADP  (intracellular)
   Genes: MetaCyc_GH0A_408_MONOMER or MetaCyc_GH0A_534_MONOMER or MetaCyc_GH0A_949_MONOMER or MetaCyc_GH0A_1531_MONOMER or MetaCyc_GH0A_1555_MONOMER

580. Phosphoprotein phosphohydrolase, EC 3.1.3.16
   H2O + a phosphoprotein <-> protein polypeptide chain + phosphate  (intracellular)
   Genes: MetaCyc_GH0A_113_MONOMER